# Cardiolipin Biosynthesis CL(11:0/11:0/15:0/i-17:0) (PW184250)

Organism: Homo sapiens
Category: Metabolic

## Description
Cardiolipin (CL) is an important component of the inner mitochondrial membrane where it constitutes about 20% of the total lipid composition. It is essential for the optimal function of numerous enzymes that are involved in mitochondrial energy metabolism (Wikipedia). Cardiolipin biosynthesis occurs mainly in the mitochondria, but there also exists an alternative synthesis route for CDP-diacylglycerol that takes place in the endoplasmic reticulum. This second route may supplement this pathway. All membrane-localized enzymes are coloured dark green in the image. First, dihydroxyacetone phosphate (or glycerone phosphate) from glycolysis is used by the cytosolic enzyme glycerol-3-phosphate dehydrogenase [NAD(+)] to synthesize sn-glycerol 3-phosphate. Second, the mitochondrial outer membrane enzyme glycerol-3-phosphate acyltransferase esterifies an acyl-group to the sn-1 position of sn-glycerol 3-phosphate to form 1-acyl-sn-glycerol 3-phosphate (lysophosphatidic acid or LPA). Third, the enzyme 1-acyl-sn-glycerol-3-phosphate acyltransferase converts LPA into phosphatidic acid (PA or 1,2-diacyl-sn-glycerol 3-phosphate) by esterifying an acyl-group to the sn-2 position of the glycerol backbone. PA is then transferred to the inner mitochondrial membrane to continue cardiolipin synthesis. Fourth, magnesium-dependent phosphatidate cytidylyltransferase catalyzes the conversion of PA into CDP-diacylglycerol. Fifth, CDP-diacylglycerol--glycerol-3-phosphate 3-phosphatidyltransferase synthesizes phosphatidylglycerophosphate (PGP). Sixth, phosphatidylglycerophosphatase and protein-tyrosine phosphatase dephosphorylates PGP to form phosphatidylglycerol (PG). Last, cardiolipin synthase catalyzes the synthesis of cardiolipin by transferring a phosphatidyl group from a second CDP-diacylglycerol to PG. It requires a divalent metal cation cofactor.

## Reactions among these elements
1. Dihydroxyacetone phosphate + NADH => Glycerol 3-phosphate + NAD; catalysed by Glycerol-3-phosphate dehydrogenase [NAD(+)], cytoplasmic (GPD1)

## Proteins
Glycerol-3-phosphate dehydrogenase [NAD(+)], cytoplasmic (GPD1, P21695); 1-Acyl-sn-glycerol-3-phosphate acyltransferase epsilon (AGPAT5, Q9NUQ2); Phosphatidate cytidylyltransferase 2 (CDS2, O95674); CDP-diacylglycerol--glycerol-3-phosphate 3-phosphatidyltransferase, mitochondrial (PGS1, Q32NB8); Phosphatidylglycerophosphatase and protein-tyrosine phosphatase 1 (PTPMT1, Q8WUK0); Cardiolipin synthase (CRLS1, Q9UJA2); Glycerol-3-phosphate acyltransferase

## Genes in the diagram
GPAM

## Metabolites
Coenzyme A; Cytidine monophosphate; Cytidine triphosphate; Dihydroxyacetone phosphate; Glycerol 3-phosphate; Hydrogen Ion; NAD; NADH; PG(16:0/16:0); Phosphate; Pyrophosphate; Undecanoyl-CoA; Water

## References
PMID 16678169, PMID 21173190, PMID 22409430, PMID 16460752